AGORA 1.03 Lactobacillus rhamnosus GG, ATCC 53103: Transport, extracellular (part 2 of 2)
Organism: Lactobacillus rhamnosus GG, ATCC 53103
165 reactions and 163 genes.

77. Glycyl-L-phenylalanine transport via ABC system
   ATP [cytosol] + Glycylphenylalanine [extracellular space] + H2O [cytosol] -> ADP [cytosol] + Glycylphenylalanine [cytosol] + H+ [cytosol] + phosphate [cytosol]
   Genes: (568703.33.peg.1951 or 568703.33.peg.1660 or 568703.33.peg.2074) or (568703.33.peg.2820 or 568703.33.peg.1955 or 568703.33.peg.1218 or 568703.33.peg.362 or 568703.33.peg.207 or 568703.33.peg.2077 or 568703.33.peg.1656) or (568703.33.peg.1950 or 568703.33.peg.2073 or 568703.33.peg.1659) or (568703.33.peg.2075 or 568703.33.peg.1657 or 568703.33.peg.1953)

78. Glycyl-L-proline transport via ABC system
   ATP [cytosol] + Glycylproline [extracellular space] + H2O [cytosol] -> ADP [cytosol] + Glycylproline [cytosol] + H+ [cytosol] + phosphate [cytosol]
   Genes: (568703.33.peg.1951 or 568703.33.peg.1660 or 568703.33.peg.2074) or (568703.33.peg.2820 or 568703.33.peg.1955 or 568703.33.peg.1218 or 568703.33.peg.362 or 568703.33.peg.207 or 568703.33.peg.2077 or 568703.33.peg.1656) or (568703.33.peg.1950 or 568703.33.peg.2073 or 568703.33.peg.1659) or (568703.33.peg.2075 or 568703.33.peg.1657 or 568703.33.peg.1953)

79. Glycyl-L-tyrosine transport via ABC system
   ATP [cytosol] + Glycyl-L-tyrosine [extracellular space] + H2O [cytosol] -> ADP [cytosol] + Glycyl-L-tyrosine [cytosol] + H+ [cytosol] + phosphate [cytosol]
   Genes: (568703.33.peg.1951 or 568703.33.peg.1660 or 568703.33.peg.2074) or (568703.33.peg.2820 or 568703.33.peg.1955 or 568703.33.peg.1218 or 568703.33.peg.362 or 568703.33.peg.207 or 568703.33.peg.2077 or 568703.33.peg.1656) or (568703.33.peg.1950 or 568703.33.peg.2073 or 568703.33.peg.1659) or (568703.33.peg.2075 or 568703.33.peg.1657 or 568703.33.peg.1953)

80. Glycine Reversible Transport via Proton Symport
   Glycine [extracellular space] + H+ [extracellular space] <-> Glycine [cytosol] + H+ [cytosol]
   Genes: 568703.33.peg.989

81. H2O Transport via Diffusion
   H2O [extracellular space] <-> H2O [cytosol]

82. hexanesulfonate transport via ABC system
   ATP [cytosol] + H2O [cytosol] + hexanesulfonate [extracellular space] -> ADP [cytosol] + H+ [cytosol] + hexanesulfonate [cytosol] + phosphate [cytosol]
   Genes: 568703.33.peg.2459 and 568703.33.peg.2458

83. Mercury (Hg+2) ABC transporter
   ATP [cytosol] + H2O [cytosol] + Hg2+ [cytosol] -> ADP [cytosol] + H+ [cytosol] + Hg2+ [extracellular space] + phosphate [cytosol]
   Genes: 568703.33.peg.2823 or 568703.33.peg.1810 or 568703.33.peg.85 or 568703.33.peg.140

84. L-histidine reversible transport via proton symport
   H+ [extracellular space] + L-histidine [extracellular space] <-> H+ [cytosol] + L-histidine [cytosol]

85. L-isoleucine transport via ABC system
   ATP [cytosol] + H2O [cytosol] + L-isoleucine [extracellular space] -> ADP [cytosol] + H+ [cytosol] + L-isoleucine [cytosol] + phosphate [cytosol]
   Genes: 568703.33.peg.314 or 568703.33.peg.316 or 568703.33.peg.318 or 568703.33.peg.317 or 568703.33.peg.315

86. L-isoleucine reversible transport via proton symport
   H+ [extracellular space] + L-isoleucine [extracellular space] <-> H+ [cytosol] + L-isoleucine [cytosol]
   Genes: 568703.33.peg.577 or 568703.33.peg.299

87. Indole-3-acetate transport in via proton symport reversible
   H+ [extracellular space] + indole-3-acetate [extracellular space] <-> H+ [cytosol] + indole-3-acetate [cytosol]

88. Transport of Inositol via Proton Symport
   H+ [extracellular space] + myo-inositol [extracellular space] <-> H+ [cytosol] + myo-inositol [cytosol]
   Genes: 568703.33.peg.1825 or 568703.33.peg.266

89. Inulin import through ABC transport system
   ATP [cytosol] + H2O [cytosol] + Chicory inulin, 30 monosaccharide units (29 fru, 1 glc) on average [extracellular space] -> ADP [cytosol] + H+ [cytosol] + Chicory inulin, 30 monosaccharide units (29 fru, 1 glc) on average [cytosol] + phosphate [cytosol]

90. isethionate transport via ABC system
   ATP [cytosol] + H2O [cytosol] + Isethionic acid [extracellular space] -> ADP [cytosol] + H+ [cytosol] + Isethionic acid [cytosol] + phosphate [cytosol]
   Genes: 568703.33.peg.2459 and 568703.33.peg.2458

91. Lactose transport via PEP:Pyr PTS
   Lactose [extracellular space] + Phosphoenolpyruvate [cytosol] -> Lactose 6-phosphate [cytosol] + pyruvate [cytosol]
   Genes: 568703.33.peg.653 or 568703.33.peg.653 or 568703.33.peg.656

92. L-cysteate transport via ABC system
   L-cysteate(1-) [extracellular space] + ATP [cytosol] + H2O [cytosol] -> L-cysteate(1-) [cytosol] + ADP [cytosol] + H+ [cytosol] + phosphate [cytosol]
   Genes: 568703.33.peg.2459 and 568703.33.peg.2458

93. L-leucine transport via ABC system
   ATP [cytosol] + H2O [cytosol] + L-leucine [extracellular space] -> ADP [cytosol] + H+ [cytosol] + L-leucine [cytosol] + phosphate [cytosol]
   Genes: 568703.33.peg.314 or 568703.33.peg.316 or 568703.33.peg.318 or 568703.33.peg.317 or 568703.33.peg.315

94. L-leucine reversible transport via proton symport
   H+ [extracellular space] + L-leucine [extracellular space] <-> H+ [cytosol] + L-leucine [cytosol]
   Genes: 568703.33.peg.577 or 568703.33.peg.299

95. L-lysine reversible transport via proton symport
   H+ [extracellular space] + L-lysinium(1+) [extracellular space] <-> H+ [cytosol] + L-lysinium(1+) [cytosol]
   Genes: 568703.33.peg.1901 or 568703.33.peg.471

96. maltohexaose transport via ABC system
   ATP [cytosol] + H2O [cytosol] + Maltohexaose [extracellular space] -> ADP [cytosol] + H+ [cytosol] + Maltohexaose [cytosol] + phosphate [cytosol]
   Genes: 568703.33.peg.947 or 568703.33.peg.945

97. Maltotriose transport via ABC system, EC 3.6.3
   ATP [cytosol] + H2O [cytosol] + maltotriose [extracellular space] -> ADP [cytosol] + H+ [cytosol] + maltotriose [cytosol] + phosphate [cytosol]
   Genes: 568703.33.peg.947 and 568703.33.peg.945

98. maltose transport via ABC system, EC 3.6.3.19
   ATP [cytosol] + H2O [cytosol] + Maltose [extracellular space] -> ADP [cytosol] + H+ [cytosol] + Maltose [cytosol] + phosphate [cytosol]
   Genes: 568703.33.peg.947 or (568703.33.peg.945) or 568703.33.peg.947

99. maltose transport via PEP:Pyr PTS
   Maltose [extracellular space] + Phosphoenolpyruvate [cytosol] -> Maltose 6-phosphate [cytosol] + pyruvate [cytosol]
   Genes: 568703.33.peg.1827 and (568703.33.peg.2723 or 568703.33.peg.2720) and (568703.33.peg.2723 or 568703.33.peg.2720)

100. mannotriose transport via ABC transporter
   ATP [cytosol] + H2O [cytosol] + mannotriose (beta-1,4) [extracellular space] -> ADP [cytosol] + H+ [cytosol] + mannotriose (beta-1,4) [cytosol] + phosphate [cytosol]

101. D-mannose transport via PEP:Pyr PTS
   D-Mannose [extracellular space] + Phosphoenolpyruvate [cytosol] -> D-Mannose 6-phosphate [cytosol] + pyruvate [cytosol]
   Genes: (568703.33.peg.2798 or 568703.33.peg.342 or 568703.33.peg.2857 or 568703.33.peg.2673) or ((568703.33.peg.339 or 568703.33.peg.2859 or 568703.33.peg.2766 or 568703.33.peg.417 or 568703.33.peg.2797) and 568703.33.peg.1827 and (568703.33.peg.2672 or 568703.33.peg.2858) and (568703.33.peg.2859 or 568703.33.peg.2766 or 568703.33.peg.2767 or 568703.33.peg.2797))

102. Melibiose transport in via symport, reversible
   H+ [extracellular space] + Melibiose [extracellular space] <-> H+ [cytosol] + Melibiose [cytosol]
   Genes: 568703.33.peg.1883

103. L-methionyl-L-alanine transport via ABC system
   ATP [cytosol] + H2O [cytosol] + L-methionyl-L-alanine [extracellular space] -> ADP [cytosol] + H+ [cytosol] + L-methionyl-L-alanine [cytosol] + phosphate [cytosol]
   Genes: (568703.33.peg.1951 or 568703.33.peg.1660 or 568703.33.peg.2074) or (568703.33.peg.2820 or 568703.33.peg.1955 or 568703.33.peg.1218 or 568703.33.peg.362 or 568703.33.peg.207 or 568703.33.peg.2077 or 568703.33.peg.1656) or (568703.33.peg.1950 or 568703.33.peg.2073 or 568703.33.peg.1659) or (568703.33.peg.2075 or 568703.33.peg.1657 or 568703.33.peg.1953)

104. D-methionine transport via ABC system
   ATP [cytosol] + H2O [cytosol] + D-Methionine [extracellular space] -> ADP [cytosol] + H+ [cytosol] + D-Methionine [cytosol] + phosphate [cytosol]
   Genes: (568703.33.peg.2952 or 568703.33.peg.501 or 568703.33.peg.1187 or 568703.33.peg.1189) and 568703.33.peg.1191

105. L-methionine S-oxide transport via ABC system
   ATP [cytosol] + H2O [cytosol] + L-Methionine Sulfoxide [extracellular space] -> ADP [cytosol] + H+ [cytosol] + L-Methionine Sulfoxide [cytosol] + phosphate [cytosol]
   Genes: (568703.33.peg.2952 or 568703.33.peg.501 or 568703.33.peg.1187 or 568703.33.peg.1189) and 568703.33.peg.1191

106. L-methionine-S-oxide reductase, reversible
   L-Methionine Sulfoxide + Reduced thioredoxin <-> H2O + L-methionine + Oxidized thioredoxin  (cytosol)
   Genes: 568703.33.peg.1213 or 568703.33.peg.1400

107. L-methionine R-oxide transport via ABC system
   ATP [cytosol] + H2O [cytosol] + L-methionine-R-sulfoxide [extracellular space] -> ADP [cytosol] + H+ [cytosol] + L-methionine-R-sulfoxide [cytosol] + phosphate [cytosol]
   Genes: (568703.33.peg.2952 or 568703.33.peg.501 or 568703.33.peg.1187 or 568703.33.peg.1189) and 568703.33.peg.1191

108. L-methionine transport via ABC system
   ATP [cytosol] + H2O [cytosol] + L-methionine [extracellular space] -> ADP [cytosol] + H+ [cytosol] + L-methionine [cytosol] + phosphate [cytosol]
   Genes: (568703.33.peg.2952 or 568703.33.peg.501 or 568703.33.peg.1187 or 568703.33.peg.1189) and 568703.33.peg.1191

109. Menaquinone Secretion/ Uptake (Menaquinone 8)
   Menaquinone 8 [cytosol] <-> Menaquinone 8 [extracellular space]

110. mannitol transport via PEP:Pyr PTS
   D-Mannitol [extracellular space] + Phosphoenolpyruvate [cytosol] -> D-Mannitol 1-phosphate [cytosol] + pyruvate [cytosol]
   Genes: 568703.33.peg.2936 and 568703.33.peg.1827 and 568703.33.peg.2938 and 568703.33.peg.2938

111. manganese transport via ABC system, EC 3.6.3.35
   ATP [cytosol] + H2O [cytosol] + Mn2+ [extracellular space] -> ADP [cytosol] + H+ [cytosol] + Mn2+ [cytosol] + phosphate [cytosol]
   Genes: 568703.33.peg.2440 and 568703.33.peg.2438 and 568703.33.peg.2439

112. manganese transport in via proton symport
   H+ [extracellular space] + Mn2+ [extracellular space] -> H+ [cytosol] + Mn2+ [cytosol]
   Genes: 568703.33.peg.1990 or 568703.33.peg.2429

113. MOPS transport via ABC system
   ATP [cytosol] + H2O [cytosol] + 3-(n-Morpholino)Propanesulfonic Acid [extracellular space] -> ADP [cytosol] + H+ [cytosol] + 3-(n-Morpholino)Propanesulfonic Acid [cytosol] + phosphate [cytosol]
   Genes: 568703.33.peg.2459 and 568703.33.peg.2458

114. methanesulfonate transport via ABC system (periplasm)
   ATP [cytosol] + H2O [cytosol] + methanesulfonate [extracellular space] -> ADP [cytosol] + H+ [cytosol] + methanesulfonate [cytosol] + phosphate [cytosol]
   Genes: 568703.33.peg.2459 and 568703.33.peg.2458

115. Transport of Thf, Extracellular
   5-Methyltetrahydrofolate [cytosol] -> 5-Methyltetrahydrofolate [extracellular space]

116. Nicotinic acid transport by proton symport reversible
   H+ [cytosol] + Nicotinate [cytosol] <-> H+ [extracellular space] + Nicotinate [extracellular space]

117. Sodium Proton Antiporter (H:Na Is 1:1)
   H+ [extracellular space] + Sodium [cytosol] <-> H+ [cytosol] + Sodium [extracellular space]
   Genes: ((568703.33.peg.619 or 568703.33.peg.960)) or (568703.33.peg.619 or 568703.33.peg.960)

118. Transport of Ammonium ion
   Ammonium [extracellular space] <-> Ammonium [cytosol]
   Genes: 568703.33.peg.634

119. nitrate transport via ABC system
   ATP [cytosol] + H2O [cytosol] + Nitrate [extracellular space] -> ADP [cytosol] + H+ [cytosol] + Nitrate [cytosol] + phosphate [cytosol]
   Genes: 568703.33.peg.2455

120. O2 Transport (Diffusion)
   O2 [extracellular space] <-> O2 [cytosol]

121. Fatty Acid Transport via Diffusion
   octadecanoate (n-C18:0) [extracellular space] <-> octadecanoate (n-C18:0) [cytosol]

122. orntithine reversible transport in via proton symport
   H+ [extracellular space] + Ornithine [extracellular space] <-> H+ [cytosol] + Ornithine [cytosol]

123. Lead (Pb+2) ABC transporter
   ATP [cytosol] + H2O [cytosol] + Lead [cytosol] -> ADP [cytosol] + H+ [cytosol] + Lead [extracellular space] + phosphate [cytosol]
   Genes: 568703.33.peg.2823 or 568703.33.peg.1810 or 568703.33.peg.85 or 568703.33.peg.140

124. L-phenylalanine reversible transport via proton symport
   H+ [extracellular space] + L-phenylalanine [extracellular space] <-> H+ [cytosol] + L-phenylalanine [cytosol]

125. phosphate transport via ABC system, EC 3.6.3.27
   ATP [cytosol] + H2O [cytosol] + phosphate [extracellular space] -> ADP [cytosol] + H+ [cytosol] + 2 phosphate [cytosol]
   Genes: (568703.33.peg.900 or 568703.33.peg.899) and 568703.33.peg.897 and 568703.33.peg.898 and (568703.33.peg.896 or 568703.33.peg.1289)

126. Pantothenate sodium symporter
   Sodium [extracellular space] + (R)-Pantothenate [extracellular space] -> Sodium [cytosol] + (R)-Pantothenate [cytosol]

127. L-proline transport via ABC system
   ATP [cytosol] + H2O [cytosol] + L-proline [extracellular space] -> ADP [cytosol] + H+ [cytosol] + phosphate [cytosol] + L-proline [cytosol]
   Genes: 568703.33.peg.2629 or 568703.33.peg.2630

128. Putrescine-ABC transport, EC 3.6.3.31
   ATP [cytosol] + H2O [cytosol] + Putrescine [extracellular space] -> ADP [cytosol] + H+ [cytosol] + phosphate [cytosol] + Putrescine [cytosol]
   Genes: 568703.33.peg.962 and 568703.33.peg.964 and 568703.33.peg.963 and 568703.33.peg.965

129. Transport of Pyridoxine via Diffusion
   Pyridoxine [extracellular space] <-> Pyridoxine [cytosol]

130. Transport of Pyridoxal
   Pyridoxal [extracellular space] <-> Pyridoxal [cytosol]

131. Ubiquinone-8 uptake via ABC transporter
   ATP [cytosol] + H2O [cytosol] + Ubiquinone-8 [extracellular space] -> ADP [cytosol] + H+ [cytosol] + phosphate [cytosol] + Ubiquinone-8 [cytosol]

132. riboflavin transport in via proton symport reversible
   H+ [extracellular space] + Riboflavin [extracellular space] <-> H+ [cytosol] + Riboflavin [cytosol]
   Genes: 568703.33.peg.1379

133. salicin transport via PEP:Pyr PTS
   Phosphoenolpyruvate [cytosol] + Salicin [extracellular space] -> pyruvate [cytosol] + Salicin 6-phosphate [cytosol]
   Genes: (568703.33.peg.1058 or 568703.33.peg.2206) and 568703.33.peg.1827 and (568703.33.peg.1058 or 568703.33.peg.2206) and (568703.33.peg.1058 or 568703.33.peg.2206)

134. D sorbitol transport via PEPPyr PTS
   Phosphoenolpyruvate [cytosol] + D-glucitol [extracellular space] -> pyruvate [cytosol] + D-Sorbitol 6-phosphate [cytosol]
   Genes: 568703.33.peg.1827 and (568703.33.peg.2735 or 568703.33.peg.861) and 568703.33.peg.2736 and 568703.33.peg.2737

135. L-serine reversible transport via proton symport
   H+ [extracellular space] + L-serine [extracellular space] <-> H+ [cytosol] + L-serine [cytosol]
   Genes: 568703.33.peg.989

136. Siroheme transport via ABC system
   ATP [cytosol] + H2O [cytosol] + Siroheme [extracellular space] -> ADP [cytosol] + H+ [cytosol] + phosphate [cytosol] + Siroheme [cytosol]

137. sulfate transport in via proton symport
   H+ [extracellular space] + sulfate [extracellular space] <-> H+ [cytosol] + sulfate [cytosol]

138. spermidine transport via ABC system, EC 3.6.3.31
   ATP [cytosol] + H2O [cytosol] + Spermidine [extracellular space] -> ADP [cytosol] + H+ [cytosol] + phosphate [cytosol] + Spermidine [cytosol]
   Genes: 568703.33.peg.962 and 568703.33.peg.964 and 568703.33.peg.963 and 568703.33.peg.965

139. stachyose transport via ABC system (import)
   ATP [cytosol] + H2O [cytosol] + Stachyose [extracellular space] -> ADP [cytosol] + H+ [cytosol] + phosphate [cytosol] + Stachyose [cytosol]

140. succinate transport via proton symport
   H+ [extracellular space] + Succinate [extracellular space] <-> H+ [cytosol] + Succinate [cytosol]

141. sucrose transport via PEP:Pyr PTS
   Phosphoenolpyruvate [cytosol] + Sucrose [extracellular space] -> pyruvate [cytosol] + Sucrose 6-phosphate [cytosol]
   Genes: 568703.33.peg.1827 and (568703.33.peg.2115 or 568703.33.peg.2116 or 568703.33.peg.130) and (568703.33.peg.2115 or 568703.33.peg.2116 or 568703.33.peg.130)

142. sulfoacetate transport via ABC system
   ATP [cytosol] + H2O [cytosol] + sulfoacetate [extracellular space] -> ADP [cytosol] + H+ [cytosol] + phosphate [cytosol] + sulfoacetate [cytosol]
   Genes: 568703.33.peg.2459 and 568703.33.peg.2458

143. taurine transport via ABC system, EC 3.6.3.36
   ATP [cytosol] + H2O [cytosol] + Taurine [extracellular space] -> ADP [cytosol] + H+ [cytosol] + phosphate [cytosol] + Taurine [cytosol]
   Genes: 568703.33.peg.179 or 568703.33.peg.2455 or (568703.33.peg.2459 and 568703.33.peg.2458)

144. Tetrahydrofolate secretion
   5,6,7,8-Tetrahydrofolate [cytosol] -> 5,6,7,8-Tetrahydrofolate [extracellular space]

145. thiamine transport via ABC system
   ATP [cytosol] + H2O [cytosol] + Thiamin [extracellular space] -> ADP [cytosol] + H+ [cytosol] + phosphate [cytosol] + Thiamin [cytosol]
   Genes: 568703.33.peg.369 and 568703.33.peg.368

146. Thiamine Transport in via Proton Antiport
   H+ [cytosol] + Thiamin [extracellular space] <-> H+ [extracellular space] + Thiamin [cytosol]
   Genes: 568703.33.peg.2101

147. L-threonine reversible transport via proton symport
   H+ [extracellular space] + L-threonine [extracellular space] <-> H+ [cytosol] + L-threonine [cytosol]

148. trehalose transport via PEP:Pyr PTS, EC 2.7.1.69
   Phosphoenolpyruvate [cytosol] + Trehalose [extracellular space] -> pyruvate [cytosol] + alpha,alpha-Trehalose 6-phosphate [cytosol]
   Genes: 568703.33.peg.605 and 568703.33.peg.1827 and 568703.33.peg.605

149. L-tryptophan reversible transport via proton symport
   H+ [extracellular space] + L-tryptophan [extracellular space] <-> H+ [cytosol] + L-tryptophan [cytosol]

150. L-tyrosine reversible transport via proton symport
   H+ [extracellular space] + L-tyrosine [extracellular space] <-> H+ [cytosol] + L-tyrosine [cytosol]

151. uracil transport in via proton symport
   H+ [extracellular space] + uracil [extracellular space] -> H+ [cytosol] + uracil [cytosol]
   Genes: 568703.33.peg.1458 or 568703.33.peg.2101

152. L-valine transport via ABC system
   ATP [cytosol] + H2O [cytosol] + L-valine [extracellular space] -> ADP [cytosol] + H+ [cytosol] + phosphate [cytosol] + L-valine [cytosol]
   Genes: 568703.33.peg.314 or 568703.33.peg.316 or 568703.33.peg.318 or 568703.33.peg.315 or 568703.33.peg.317

153. L-valine reversible transport via proton symport
   H+ [extracellular space] + L-valine [extracellular space] <-> H+ [cytosol] + L-valine [cytosol]
   Genes: 568703.33.peg.577 or 568703.33.peg.299

154. xanthine transport in via proton symport
   H+ [extracellular space] + Xanthine [extracellular space] -> H+ [cytosol] + Xanthine [cytosol]
   Genes: 568703.33.peg.1071

155. D-Xylose Reversible Transport
   aldehydo-D-xylose [extracellular space] <-> aldehydo-D-xylose [cytosol]
   Genes: 568703.33.peg.558

156. Active Transport
   Citrate [extracellular space] + H+ [extracellular space] <-> Citrate [cytosol] + H+ [cytosol]

157. Major Facilitator(MFS) TCDB:2.A.1.14.6
   Chloride [extracellular space] <-> Chloride [cytosol]

158. Copper transport via ABC system, EC 3.6.3.4
   ATP [cytosol] + Cu2+ [extracellular space] + H2O [cytosol] -> ADP [cytosol] + Cu2+ [cytosol] + H+ [cytosol] + phosphate [cytosol]
   Genes: 568703.33.peg.2823 or 568703.33.peg.1810 or 568703.33.peg.85 or 568703.33.peg.140

159. Copper export via ATPase, EC 3.6.3, 3.6.3.4
   ATP [cytosol] + Cu2+ [cytosol] + H2O [cytosol] -> ADP [cytosol] + Cu2+ [extracellular space] + H+ [cytosol] + phosphate [cytosol]
   Genes: 568703.33.peg.2823 or 568703.33.peg.1810 or 568703.33.peg.85 or 568703.33.peg.140

160. Folate transport via proton simport
   Folate [extracellular space] + H+ [extracellular space] <-> Folate [cytosol] + H+ [cytosol]

161. Folate secretion
   Folate [cytosol] -> Folate [extracellular space]

162. magnesium transport via ABC system, EC 3.6.3.2
   ATP [cytosol] + H2O [cytosol] + magnesium [extracellular space] -> ADP [cytosol] + H+ [cytosol] + magnesium [cytosol] + phosphate [cytosol]

163. magnesium transport in/out via permease (no H+)
   magnesium [cytosol] <-> magnesium [extracellular space]
   Genes: 568703.33.peg.864 or 568703.33.peg.730

164. D-ribose transport out via ABC system
   ATP [cytosol] + H2O [cytosol] + D-ribose [cytosol] -> ADP [cytosol] + H+ [cytosol] + phosphate [cytosol] + D-ribose [extracellular space]
   Genes: 568703.33.peg.377

165. D-ribose transport via ABC system, EC 3.6.3.17
   ATP [cytosol] + H2O [cytosol] + D-ribose [extracellular space] -> ADP [cytosol] + H+ [cytosol] + phosphate [cytosol] + D-ribose [cytosol]
   Genes: 568703.33.peg.377